# Cardiolipin Biosynthesis CL(i-14:0/a-13:0/a-15:0/i-18:0)[rac] (PW573448)

Organism: Bos taurus
Category: Metabolic
Propagated by homology from PW364229

## Description
Cardiolipin (CL) is an important component of the inner mitochondrial membrane where it constitutes about 20% of the total lipid composition. It is essential for the optimal function of numerous enzymes that are involved in mitochondrial energy metabolism (Wikipedia). Cardiolipin biosynthesis occurs mainly in the mitochondria, but there also exists an alternative synthesis route for CDP-diacylglycerol that takes place in the endoplasmic reticulum. This second route may supplement this pathway. All membrane-localized enzymes are coloured dark green in the image. First, dihydroxyacetone phosphate (or glycerone phosphate) from glycolysis is used by the cytosolic enzyme glycerol-3-phosphate dehydrogenase [NAD(+)] to synthesize sn-glycerol 3-phosphate. Second, the mitochondrial outer membrane enzyme glycerol-3-phosphate acyltransferase esterifies an acyl-group to the sn-1 position of sn-glycerol 3-phosphate to form 1-acyl-sn-glycerol 3-phosphate (lysophosphatidic acid or LPA). Third, the enzyme 1-acyl-sn-glycerol-3-phosphate acyltransferase converts LPA into phosphatidic acid (PA or 1,2-diacyl-sn-glycerol 3-phosphate) by esterifying an acyl-group to the sn-2 position of the glycerol backbone. PA is then transferred to the inner mitochondrial membrane to continue cardiolipin synthesis. Fourth, magnesium-dependent phosphatidate cytidylyltransferase catalyzes the conversion of PA into CDP-diacylglycerol. Fifth, CDP-diacylglycerol--glycerol-3-phosphate 3-phosphatidyltransferase synthesizes phosphatidylglycerophosphate (PGP). Sixth, phosphatidylglycerophosphatase and protein-tyrosine phosphatase dephosphorylates PGP to form phosphatidylglycerol (PG). Last, cardiolipin synthase catalyzes the synthesis of cardiolipin by transferring a phosphatidyl group from a second CDP-diacylglycerol to PG. It requires a divalent metal cation cofactor.

## Reactions among these elements
1. Dihydroxyacetone phosphate + NADH => Glycerol 3-phosphate + NAD; enzyme: Glycerol-3-phosphate dehydrogenase [NAD(+)], cytoplasmic (GPD1)
2. Isotetradecanoyl-CoA + Glycerol 3-phosphate => Coenzyme A + LysoPA(i-14:0/0:0); enzyme: Glycerol-3-phosphate acyltransferase
3. LysoPA(i-14:0/0:0) + Anteisotridecanoyl-CoA => PA(i-14:0/a-13:0) + Coenzyme A; enzyme: 1-Acyl-sn-glycerol-3-phosphate acyltransferase epsilon
4. Cytidine triphosphate + PA(i-14:0/a-13:0) => Pyrophosphate + CDP-DG(i-14:0/a-13:0); enzyme: Phosphatidate cytidylyltransferase 2
5. CDP-DG(i-14:0/a-13:0) + Glycerol 3-phosphate => PGP(i-14:0/a-13:0) + Cytidine monophosphate; enzyme: CDP-diacylglycerol--glycerol-3-phosphate 3-phosphatidyltransferase, mitochondrial

## Proteins
Glycerol-3-phosphate dehydrogenase [NAD(+)], cytoplasmic (GPD1, Q5EA88); Glycerol-3-phosphate dehydrogenase [NAD(+)], cytoplasmic (GPD1, Q2HJE6); Phosphatidate cytidylyltransferase 2 (CDS2, A0JNC1); CDP-diacylglycerol--glycerol-3-phosphate 3-phosphatidyltransferase, mitochondrial (PGS1, Q2KJ28); Glycerol-3-phosphate acyltransferase; 1-Acyl-sn-glycerol-3-phosphate acyltransferase epsilon; Phosphatidylglycerophosphatase and protein-tyrosine phosphatase 1; Cardiolipin synthase

## Genes in the diagram
GPAM, AGPAT4, PTPMT1, CRLS1

## Metabolites
Anteisotridecanoyl-CoA; CDP-DG(a-15:0/i-18:0); CDP-DG(i-14:0/a-13:0); Coenzyme A; Cytidine monophosphate; Cytidine triphosphate; Dihydroxyacetone phosphate; Glycerol 3-phosphate; Hydrogen Ion; Isotetradecanoyl-CoA; LysoPA(i-14:0/0:0); NAD; NADH; PA(i-14:0/a-13:0); PG(16:0/16:0); PGP(i-14:0/a-13:0); Phosphate; Pyrophosphate; Water